Glycolysis / Gluconeogenesis in Streptococcus suis (strain GZ1)
Subsystem of Path2Models BMID000000142704, a genome-scale metabolic model of Streptococcus suis (strain GZ1). It holds 41 reactions and 33 genes.
The model assigns no subsystems; reactions are grouped by the KEGG pathway of their KEGG reaction, so a group may be only a fragment of its pathway. Arrows are two-way because the pipeline did not curate directions.

reaction | equation | compartment | EC | gene rule | PMID
D-fructose-1,6-bisphosphate D-glyceraldehyde-3-phosphate-lyase (glycerone-phosphate-forming) | D-fructofuranose 1,6-bisphosphate(4-) <-> D-glyceraldehyde 3-phosphate + glycerone phosphate | intracellular | 4.1.2.13 | SSGZ1_0309 | -
D-glyceraldehyde-3-phosphate:NAD+ oxidoreductase (phosphorylating) | H(+) + NADH(2-) + 3-phosphonato-D-glyceroyl phosphate(4-) <-> D-glyceraldehyde 3-phosphate + NAD(+) + phosphate | intracellular | 1.2.1.12, 1.2.1.13, 1.2.1.59 | SSGZ1_0145 | -
D-glyceraldehyde-3-phosphate aldose-ketose-isomerase | glycerone phosphate <-> D-glyceraldehyde 3-phosphate | intracellular | 5.3.1.1 | SSGZ1_0522 | -
D-glyceraldehyde-3-phosphate:NADP+ oxidoreductase (phosphorylating) | H(+) + 3-phosphonato-D-glyceroyl phosphate(4-) + NADPH <-> NADP(+) + D-glyceraldehyde 3-phosphate + phosphate | intracellular | 1.2.1.13, 1.2.1.59 | SSGZ1_0145 | -
Ethanol:NADP+ oxidoreductase | H(+) + NADPH + acetaldehyde <-> ethanol + NADP(+) | intracellular | 1.1.1.1, 1.1.1.184, 1.1.1.191, 1.1.1.2, 1.1.1.21, 1.1.1.215, 1.1.1.263, 1.1.1.265, 1.1.1.283, 1.1.1.71, 1.1.1.72, 1.1.1.79, 1.1.1.91 | SSGZ1_0255 or SSGZ1_0257 | -
ethanol:NAD+ oxidoreductase | H(+) + NADH(2-) + acetaldehyde <-> ethanol + NAD(+) | intracellular | 1.1.1.1, 1.1.1.6, 1.1.1.71, 1.1.1.78 | SSGZ1_0255 or SSGZ1_0257 | -
ethanol:cytochrome c oxidoreductase | 2 H(+) + 2 ferrocytochrome c + acetaldehyde <-> 2 ferricytochrome c + ethanol | intracellular | 1.1.2.8 | SSGZ1_0255 or SSGZ1_0257 | -
ethanol:cytochrome c oxidoreductase | 2 H(+) + 2 a reduced cytochrome cL + acetaldehyde <-> ethanol + 2 Cytochrome cL | intracellular | 1.1.2.7 | SSGZ1_0255 or SSGZ1_0257 | -
(S)-Lactate:NAD+ oxidoreductase | H(+) + NADH(2-) + pyruvate <-> (S)-lactate + NAD(+) | intracellular | 1.1.1.27 | SSGZ1_0948 | -
enzyme N6-(dihydrolipoyl)lysine:NAD+ oxidoreductase | H(+) + NADH(2-) + Enzyme N6-(lipoyl)lysine <-> dihydrolipoylprotein + NAD(+) | intracellular | 1.8.1.4 | SSGZ1_1655 or SSGZ1_1656 or SSGZ1_1657 or SSGZ1_1658 | -
acetyl-CoA:enzyme N6-(dihydrolipoyl)lysine S-acetyltransferase | dihydrolipoylprotein + acetyl-CoA(4-) <-> CoA + [Dihydrolipoyllysine-residue acetyltransferase] S-acetyldihydrolipoyllysine | intracellular | 2.3.1.12 | SSGZ1_1656 or SSGZ1_1655 or SSGZ1_1657 or SSGZ1_1658 | -
R03270 | H(+) + [Dihydrolipoyllysine-residue acetyltransferase] S-acetyldihydrolipoyllysine + Thiamine diphosphate <-> 2-Hydroxyethyl-ThPP + Enzyme N6-(lipoyl)lysine | intracellular | 1.2.4.1 | SSGZ1_1657 or SSGZ1_1658 or SSGZ1_1655 or SSGZ1_1656 | -
pyruvate:thiamin diphosphate acetaldehydetransferase (decarboxylating) | H(+) + H(+) + pyruvate + Thiamine diphosphate <-> CO(2) + 2-Hydroxyethyl-ThPP | intracellular | 1.2.4.1, 2.2.1.6, 4.1.1.1 | SSGZ1_1657 or SSGZ1_1658 or SSGZ1_1701 or SSGZ1_1702 or SSGZ1_1655 or SSGZ1_1656 | -
pyruvate:ferredoxin 2-oxidoreductase (CoA-acetylating) | H(+) + CO(2) + reduced ferredoxin + acetyl-CoA(4-) <-> CoA + oxidized ferredoxin + pyruvate | intracellular | 1.2.7.-, 1.2.7.1 | SSGZ1_0187 or SSGZ1_0703 or SSGZ1_1655 or SSGZ1_1656 or SSGZ1_1657 or SSGZ1_1658 | -
ATP:pyruvate 2-O-phosphotransferase | pyruvate + ATP <-> H(+) + ADP + phosphoenolpyruvate | intracellular | 2.7.1.40 | SSGZ1_0535 or SSGZ1_0820 | -
2-phospho-D-glycerate hydro-lyase (phosphoenolpyruvate-forming) | H2O + phosphoenolpyruvate <-> 2-phospho-D-glycerate | intracellular | 4.2.1.11 | SSGZ1_1335 | -
2-Phospho-D-glycerate 2,3-phosphomutase | 3-phospho-D-glycerate <-> 2-phospho-D-glycerate | intracellular | 5.4.2.1, 5.4.2.4 | SSGZ1_0273 or SSGZ1_0510 or SSGZ1_1471 | -
ATP:oxaloacetate carboxy-lyase (transphosphorylating;phosphoenolpyruvate-forming) | CO(2) + ADP + phosphoenolpyruvate <-> ATP + oxaloacetate | intracellular | 4.1.1.49 | SSGZ1_0518 | -
GTP:oxaloacetate carboxy-lyase (adding GTP;phosphoenolpyruvate-forming) | H(+) + oxaloacetate + GTP <-> CO(2) + GDP(2-) + phosphoenolpyruvate | intracellular | 4.1.1.32 | SSGZ1_0518 | -
ITP:oxaloacetate carboxy-lyase (adding ITP; phosphoenolpyruvate-forming) | H(+) + CO(2) + phosphoenolpyruvate + IDP <-> ITP(3-) + oxaloacetate | intracellular | 4.1.1.32, 4.1.1.49 | SSGZ1_0518 | -
ATP:D-fructose-6-phosphate 1-phosphotransferase | H(+) + D-fructofuranose 1,6-bisphosphate(4-) + ADP <-> ATP + beta-D-fructofuranose 6-phosphate(2-) | intracellular | 2.7.1.11 | SSGZ1_0534 | -
alpha-D-Glucose 6-phosphate ketol-isomerase | beta-D-fructofuranose 6-phosphate(2-) <-> alpha-D-glucose 6-phosphate(2-) | intracellular | 5.3.1.9 | SSGZ1_1862 | -
Protein-N(pai)-phosphohistidine:sugar N(pai)-phosphotransferase | 2 H(+) + alpha-D-glucose 6-phosphate(2-) + Protein histidine <-> D-glucopyranose + Protein N(pi)-phospho-L-histidine | intracellular | 2.7.1.69 | SSGZ1_0353 or SSGZ1_1244 | -
Protein-N(pai)-phosphohistidine:sugar N(pai)-phosphotransferase | 2 H(+) + arbutin 6-phosphate + Protein histidine <-> hydroquinone O-beta-D-glucopyranoside + Protein N(pi)-phospho-L-histidine | intracellular | 2.7.1.69 | SSGZ1_0353 | -
Protein-N(pai)-phosphohistidine:sugar N(pai)-phosphotransferase | 2 H(+) + salicin-6-phosphate + Protein histidine <-> salicin + Protein N(pi)-phospho-L-histidine | intracellular | 2.7.1.69 | SSGZ1_0353 | -
alpha-D-Glucose 1-phosphate 1,6-phosphomutase | alpha-D-glucose 6-phosphate(2-) <-> alpha-D-glucose 1-phosphate(2-) | intracellular | 5.4.2.10, 5.4.2.2, 5.4.2.5, 5.4.2.6, 5.4.2.8 | SSGZ1_0675 | -
alpha-D-Glucose 6-phosphate ketol-isomerase | alpha-D-glucose 6-phosphate(2-) <-> beta-D-glucose 6-phosphate(2-) | intracellular | 5.1.3.15, 5.3.1.9 | SSGZ1_1862 | -
D-glucose-6-phosphate aldose-ketose-isomerase | beta-D-fructofuranose 6-phosphate(2-) <-> beta-D-glucose 6-phosphate(2-) | intracellular | 5.3.1.9 | SSGZ1_1862 | -
ATP:beta-D-glucose 6-phosphotransferase | H(+) + beta-D-glucose 6-phosphate(2-) + ADP <-> beta-D-glucose + ATP | intracellular | 2.7.1.1, 2.7.1.2 | SSGZ1_0812 | -
D-glucose 1-epimerase | beta-D-glucose <-> alpha-D-glucose | intracellular | 5.1.3.3 | SSGZ1_0404 | -
ATP:alpha-D-glucose 6-phosphotransferase | H(+) + alpha-D-glucose 6-phosphate(2-) + ADP <-> ATP + alpha-D-glucose | intracellular | 2.7.1.1, 2.7.1.2 | SSGZ1_0812 | -
alpha-D-Glucose 6-phosphate phosphohydrolase | H2O + alpha-D-glucose 6-phosphate(2-) <-> phosphate + alpha-D-glucose | intracellular | 3.1.3.9 | SSGZ1_0812 | -
Polyphosphate:D-glucose 6-phosphotransferase | an oligophosphate + alpha-D-glucose <-> an oligophosphate + alpha-D-glucose 6-phosphate(2-) | intracellular | 2.7.1.63 | SSGZ1_0812 | -
Polyphosphate:D-glucose 6-phosphotransferase | beta-D-glucose + an oligophosphate <-> an oligophosphate + beta-D-glucose 6-phosphate(2-) | intracellular | 2.7.1.63 | SSGZ1_0812 | -
Arbutin 6-phosphate glucohydrolase | H2O + arbutin 6-phosphate <-> hydroquinone + beta-D-glucose 6-phosphate(2-) | intracellular | 3.2.1.86 | SSGZ1_0170 or SSGZ1_1322 or SSGZ1_1887 or SSGZ1_1888 | -
Salicin 6-phosphate glucohydrolase | H2O + salicin-6-phosphate <-> salicyl alcohol + beta-D-glucose 6-phosphate(2-) | intracellular | 3.2.1.86 | SSGZ1_0170 or SSGZ1_1322 or SSGZ1_1887 or SSGZ1_1888 | -
ADP:D-glucose 6-phosphotransferase | H(+) + AMP + beta-D-glucose 6-phosphate(2-) <-> beta-D-glucose + ADP | intracellular | 2.7.1.147 | SSGZ1_0812 | -
ADP:D-glucose 6-phosphotransferase | H(+) + AMP + alpha-D-glucose 6-phosphate(2-) <-> ADP + alpha-D-glucose | intracellular | 2.7.1.147 | SSGZ1_0812 | -
D-Fructose-1,6-bisphosphate 1-phosphohydrolase | H2O + D-fructofuranose 1,6-bisphosphate(4-) <-> beta-D-fructofuranose 6-phosphate(2-) + phosphate | intracellular | 3.1.3.11 | SSGZ1_0534 | -
ADP:D-fructose-6-phosphate 1-phosphotransferase | H(+) + AMP + D-fructofuranose 1,6-bisphosphate(4-) <-> ADP + beta-D-fructofuranose 6-phosphate(2-) | intracellular | 2.7.1.146 | SSGZ1_0534 | -
ATP:3-phospho-D-glycerate 1-phosphotransferase | 3-phosphonato-D-glyceroyl phosphate(4-) + ADP <-> 3-phospho-D-glycerate + ATP | intracellular | 2.7.2.3 | SSGZ1_0146 | -